# Glycerolipid metabolism - Streptacidiphilus sp. PB12-B1b
KEGG pathway stpz00561
Organism: Streptacidiphilus sp. PB12-B1b (Prokaryotes > Bacteria > Actinomycetota > Kitasatosporales)
The steps and any description are KEGG's general ones. This genome's genes are matched to them by orthology.
Only part of this genome's gene assignments is listed here.
Class: Metabolism > Lipid metabolism

[Reactions]
- Glycerol => sn-Glycerol 3-phosphate. ATP + Glycerol <=> ADP + sn-Glycerol 3-phosphate (R00847, EC 2.7.1.30). Catalysed by glycerol kinase: glpK (GXW83_19245).
